Fructose and mannose metabolism in an organism or community that the file does not name
Subsystem of MEint1363 (joshamilton/Hamilton_acI_2017), a genome-scale metabolic model of an organism or community that the file does not name. It holds 3 reactions and 4 genes.
The model file names no subsystems; reactions are grouped by the subsystem or pathway that their identifiers have in BiGG, VMH, KEGG or MetaCyc, so a group may be only a fragment of its pathway.

reaction | equation | compartment | EC | gene rule | PMID
rxn00634_c: D-Glucitol:NAD+ 2-oxidoreductase | Sorbitol <=> D-Fructose | cytosol | 1.1.1.124, 1.1.1.138, 1.1.1.14 | MEint1363_CDS_1240 | -
rxn01329_c: D-Mannose 6-phosphate 1,6-phosphomutase | D-mannose-6-phosphate <=> D-Mannose1-phosphate | cytosol | 5.4.2.8 | MEint1363_CDS_994 or MEint1363_CDS_947 | -
rxn00640_c: GDP:D-mannose-1-phosphate guanylyltransferase | GDP + D-Mannose1-phosphate <=> GDP-mannose | cytosol | 2.7.7.22 | MEint1363_CDS_1797 | -